One subsystem of S71_minglc_871_04-11-2021 (andreas-wagner-uzh/community-assembly-2022), a genome-scale metabolic model of an organism or community that the file does not name: 13 reactions.
The model file names no subsystems; reactions are grouped by the subsystem or pathway that their identifiers have in BiGG, VMH, KEGG or MetaCyc, so a group may be only a fragment of its pathway.

reaction | equation | compartment | EC | gene rule | PMID
4-Carboxymuconolactone carboxy-lyase | 4-Carboxymuconolactone <=> CO2 + 3-oxoadipate-enol-lactone | cytosol | - | - | -
rxn01190 | NADH + O2 + H+ + Protocatechuate => H2O + NAD + CO2 + Hydroxyquinol | cytosol | - | - | -
rxn02746 | 3-Hydroxy-cis,cis-muconate => Maleylacetate | cytosol | - | - | -
benzoate,NADPH:oxygen oxidoreductase(4-hydroxylating) | NADPH + O2 + H+ + Benzoate => H2O + NADP + 4hbz | cytosol | - | - | -
4-Hydroxybenzoate:CoA ligase (AMP-forming) | ATP + CoA + 4hbz => PPi + AMP + 4-Hydroxybenzoyl-CoA | cytosol | - | - | -
4-hydroxybenzoate,NADH:oxygen oxidoreductase (1-hydroxylating, | NADH + O2 + H+ + 4hbz => H2O + NAD + CO2 + Quinol | cytosol | - | - | -
4-Hydroxy-4-methyl-2-oxoglutarate pyruvate-lyase | Parapyruvate <=> 2 Pyruvate | cytosol | - | - | -
Protocatechuate:oxygen 4,5-oxidoreductase (decyclizing) | O2 + Protocatechuate => 4-Carboxy-2-hydroxymuconate semialdehyde | cytosol | - | - | -
2-Hydroxy-2-hydropyrone-4,6-dicarboxylate lyase (decyclizing) | 4-Carboxy-2-hydroxymuconate semialdehyde => 2-Hydroxy-2-hydropyrone-4,6-dicarboxylate | cytosol | - | - | -
4-oxalocrotonate tautomerase | 2-Hydroxymuconate => 4-Oxalocrotonate | cytosol | - | - | -
4-Oxalocrotonate carboxy-lyase | 4-Oxalocrotonate => CO2 + op4en | cytosol | - | - | -
rxn02948 | H2O + 4-Oxalocrotonate => CO2 + 4h2opntn | cytosol | - | - | -
4-Hydroxy-4-carboxymethyl-2-oxoglutarate pyruvate-lyase | 4-Carboxy-4-hydroxy-2-oxoadipate => Pyruvate + Oxaloacetate | cytosol | - | - | -

Subsystem: Benzoate degradation